Pseudomonas_E_yamanorum_MAG_01_testmultiplegenomes (TheMEMOLab/SalmonMicrobialGenomeAtlas_SMGA): Fatty acid biosynthesis
Organism: an organism or community that the file does not name
30 reactions and 19 genes.
The model file names no subsystems; reactions are grouped by the subsystem or pathway that their identifiers have in BiGG, VMH, KEGG or MetaCyc, so a group may be only a fragment of its pathway.

1. Acetyl CoA carbon dioxide ligase ADP forming, EC 6.4.1.2
   ATP + Acetyl-CoA + Bicarbonate → H+ + ADP + Phosphate + Malonyl CoA  (cytosol)
   Genes: Pseudomonas_E_yamanorum_MAG_01__testmultiplegenomes.RAST.CDS.1903 or Pseudomonas_E_yamanorum_MAG_01__testmultiplegenomes.RAST.CDS.1780

2. Malonyl CoA acyl carrier protein S malonyltransferase, EC 2.3.1.39, 2.3.1.85, 2.3.1.86
   H+ + Malonyl CoA + ACP ⇌ CoA + Malonyl-[acyl-carrier protein]  (cytosol)
   Genes: (Pseudomonas_E_yamanorum_MAG_01__testmultiplegenomes.RAST.CDS.790 or Pseudomonas_E_yamanorum_MAG_01__testmultiplegenomes.RAST.CDS.791) or Pseudomonas_E_yamanorum_MAG_01__testmultiplegenomes.RAST.CDS.423

3. Octanoyl acyl carrier protein malonyl acyl carrier protein C acyltransferase decarboxylating, EC 2.3.1.179, 2.3.1.180, 2.3.1.41
   Octanoyl-ACP (n-C8:0ACP) + Malonyl-[acyl-carrier protein] → CO2 + 3 Oxodecanoyl acyl carrier protein + ACP  (cytosol)
   Genes: Pseudomonas_E_yamanorum_MAG_01__testmultiplegenomes.RAST.CDS.498 or Pseudomonas_E_yamanorum_MAG_01__testmultiplegenomes.RAST.CDS.1134 or Pseudomonas_E_yamanorum_MAG_01__testmultiplegenomes.RAST.CDS.779 or Pseudomonas_E_yamanorum_MAG_01__testmultiplegenomes.RAST.CDS.793

4. 3R 3 Hydroxydecanoyl acyl carrier protein NADP plus oxidoreductase, EC 1.1.1.100, 2.3.1.85, 2.3.1.86
   NADP+ + 3R 3 Hydroxydecanoyl acyl carrier protein ⇌ H+ + NADPH + 3 Oxodecanoyl acyl carrier protein  (cytosol)
   Genes: Pseudomonas_E_yamanorum_MAG_01__testmultiplegenomes.RAST.CDS.777

5. acetyl CoA acyl carrier protein S acetyltransferase, EC 2.3.1.179, 2.3.1.180, 2.3.1.38
   Acetyl-CoA + ACP ⇌ CoA + Acetyl-ACP  (cytosol)
   Genes: Pseudomonas_E_yamanorum_MAG_01__testmultiplegenomes.RAST.CDS.790 or Pseudomonas_E_yamanorum_MAG_01__testmultiplegenomes.RAST.CDS.791

6. Acyl acyl carrier protein malonyl acyl carrier protein C acyltransferase decarboxylating, EC 2.3.1.179, 2.3.1.180, 2.3.1.41
   Malonyl-[acyl-carrier protein] + Acetyl-ACP → CO2 + Acetoacetyl-ACP + ACP  (cytosol)
   Genes: Pseudomonas_E_yamanorum_MAG_01__testmultiplegenomes.RAST.CDS.498 or Pseudomonas_E_yamanorum_MAG_01__testmultiplegenomes.RAST.CDS.776 or Pseudomonas_E_yamanorum_MAG_01__testmultiplegenomes.RAST.CDS.1134 or Pseudomonas_E_yamanorum_MAG_01__testmultiplegenomes.RAST.CDS.779 or Pseudomonas_E_yamanorum_MAG_01__testmultiplegenomes.RAST.CDS.793

7. Acyl carrier protein acetyltransferase
   H+ + CoA + Palmitoyl-ACP (n-C16:0ACP) ⇌ Palmitoyl-CoA (n-C16:0CoA) + ACP  (cytosol)
   Genes: Pseudomonas_E_yamanorum_MAG_01__testmultiplegenomes.RAST.CDS.423

8. 3R 3 Hydroxybutanoyl acyl carrier protein NADP plus oxidoreductase, EC 1.1.1.100, 2.3.1.85, 2.3.1.86
   NADP+ + 3R 3 Hydroxybutanoyl acyl carrier protein ⇌ NADPH + Acetoacetyl-ACP  (cytosol)
   Genes: Pseudomonas_E_yamanorum_MAG_01__testmultiplegenomes.RAST.CDS.777

9. Tetradecanoyl acyl carrier protein malonyl acyl carrier protein C acyltransferase decarboxylating, EC 2.3.1.179, 2.3.1.180, 2.3.1.41
   Myristoyl-ACP (n-C14:0ACP) + Malonyl-[acyl-carrier protein] → CO2 + 3 Oxohexadecanoyl acp + ACP  (cytosol)
   Genes: Pseudomonas_E_yamanorum_MAG_01__testmultiplegenomes.RAST.CDS.498 or Pseudomonas_E_yamanorum_MAG_01__testmultiplegenomes.RAST.CDS.776 or Pseudomonas_E_yamanorum_MAG_01__testmultiplegenomes.RAST.CDS.1134 or Pseudomonas_E_yamanorum_MAG_01__testmultiplegenomes.RAST.CDS.779 or Pseudomonas_E_yamanorum_MAG_01__testmultiplegenomes.RAST.CDS.793

10. 3R 3 Hydroxypalmitoyl acyl carrier protein NADP plus oxidoreductase, EC 1.1.1.100, 2.3.1.85, 2.3.1.86
   NADP+ + 3R 3 Hydroxypalmitoyl acyl carrier protein ⇌ NADPH + 3 Oxohexadecanoyl acp  (cytosol)
   Genes: Pseudomonas_E_yamanorum_MAG_01__testmultiplegenomes.RAST.CDS.777

11. dodecanoyl acyl carrier protein malonyl acyl carrier protein C acyltransferase decarboxylating, EC 2.3.1.179, 2.3.1.180, 2.3.1.41
   Dodecanoyl-ACP (n-C12:0ACP) + Malonyl-[acyl-carrier protein] → CO2 + 3 Oxotetradecanoyl acyl carrier protein + ACP  (cytosol)
   Genes: Pseudomonas_E_yamanorum_MAG_01__testmultiplegenomes.RAST.CDS.498 or Pseudomonas_E_yamanorum_MAG_01__testmultiplegenomes.RAST.CDS.1134 or Pseudomonas_E_yamanorum_MAG_01__testmultiplegenomes.RAST.CDS.779 or Pseudomonas_E_yamanorum_MAG_01__testmultiplegenomes.RAST.CDS.793

12. 3R 3 Hydroxytetradecanoyl acyl carrier protein NADP plus oxidoreductase, EC 1.1.1.100, 2.3.1.85, 2.3.1.86
   NADPH + 3 Oxotetradecanoyl acyl carrier protein → NADP+ + (R)-3-Hydroxytetradecanoyl-[acyl-carrier protein]  (cytosol)
   Genes: unknown gene

13. butyryl acyl carrier protein malonyl acyl carrier protein C acyltransferase decarboxylating, EC 2.3.1.179, 2.3.1.180, 2.3.1.41
   Butyryl-ACP (n-C4:0ACP) + Malonyl-[acyl-carrier protein] → CO2 + 3 Oxohexanoyl acyl carrier protein + ACP  (cytosol)
   Genes: Pseudomonas_E_yamanorum_MAG_01__testmultiplegenomes.RAST.CDS.498 or Pseudomonas_E_yamanorum_MAG_01__testmultiplegenomes.RAST.CDS.776 or Pseudomonas_E_yamanorum_MAG_01__testmultiplegenomes.RAST.CDS.1134 or Pseudomonas_E_yamanorum_MAG_01__testmultiplegenomes.RAST.CDS.779 or Pseudomonas_E_yamanorum_MAG_01__testmultiplegenomes.RAST.CDS.793

14. 3R 3 Hydroxyhexanoyl acyl carrier protein NADP plus oxidoreductase, EC 1.1.1.100, 2.3.1.85, 2.3.1.86
   NADP+ + 3 Hydroxyhexanoyl acp ⇌ NADPH + 3 Oxohexanoyl acyl carrier protein  (cytosol)
   Genes: Pseudomonas_E_yamanorum_MAG_01__testmultiplegenomes.RAST.CDS.777

15. Decanoyl acyl carrier protein malonyl acyl carrier protein C acyltransferase decarboxylating, EC 2.3.1.179, 2.3.1.180, 2.3.1.41
   Decanoyl-ACP (n-C10:0ACP) + Malonyl-[acyl-carrier protein] → CO2 + ACP + 3 Oxododecanoyl acyl carrier protein  (cytosol)
   Genes: Pseudomonas_E_yamanorum_MAG_01__testmultiplegenomes.RAST.CDS.498 or Pseudomonas_E_yamanorum_MAG_01__testmultiplegenomes.RAST.CDS.1134 or Pseudomonas_E_yamanorum_MAG_01__testmultiplegenomes.RAST.CDS.779 or Pseudomonas_E_yamanorum_MAG_01__testmultiplegenomes.RAST.CDS.793

16. hexanoyl acyl carrier protein malonyl acyl carrier protein C acyltransferase decarboxylating, EC 2.3.1.179, 2.3.1.180, 2.3.1.41
   H+ + Hexanoyl-ACP (n-C6:0ACP) + Malonyl-[acyl-carrier protein] → CO2 + 3 Oxooctanoyl acyl carrier protein + ACP  (cytosol)
   Genes: Pseudomonas_E_yamanorum_MAG_01__testmultiplegenomes.RAST.CDS.498 or Pseudomonas_E_yamanorum_MAG_01__testmultiplegenomes.RAST.CDS.776 or Pseudomonas_E_yamanorum_MAG_01__testmultiplegenomes.RAST.CDS.1134 or Pseudomonas_E_yamanorum_MAG_01__testmultiplegenomes.RAST.CDS.779 or Pseudomonas_E_yamanorum_MAG_01__testmultiplegenomes.RAST.CDS.793

17. 3R 3 Hydroxyoctanoyl acyl carrier protein NADP plus oxidoreductase, EC 1.1.1.100, 2.3.1.85, 2.3.1.86
   NADP+ + 3 Hydroxyoctanoyl acyl carrier protein ⇌ H+ + NADPH + 3 Oxooctanoyl acyl carrier protein  (cytosol)
   Genes: Pseudomonas_E_yamanorum_MAG_01__testmultiplegenomes.RAST.CDS.777

18. Palmitate CoA ligase AMP forming, EC 6.2.1.3
   ATP + CoA + Hexadecanoate (n-C16:0) → H+ + Diphosphate + AMP + Palmitoyl-CoA (n-C16:0CoA)  (cytosol)
   Genes: Pseudomonas_E_yamanorum_MAG_01__testmultiplegenomes.RAST.CDS.731 or Pseudomonas_E_yamanorum_MAG_01__testmultiplegenomes.RAST.CDS.215 or Pseudomonas_E_yamanorum_MAG_01__testmultiplegenomes.RAST.CDS.3373 or Pseudomonas_E_yamanorum_MAG_01__testmultiplegenomes.RAST.CDS.3043 or Pseudomonas_E_yamanorum_MAG_01__testmultiplegenomes.RAST.CDS.2022 or Pseudomonas_E_yamanorum_MAG_01__testmultiplegenomes.RAST.CDS.2186

19. Tetradecanoyl acyl carrier protein malonyl CoA C acyltransferasedecarboxylating oxoacyl and enoyl reducing, EC 1.3.1.9, 2.3.1.86
   2 H+ + NADH + Trans-Tetradec-2-enoyl-[acyl-carrier protein] → NAD+ + Myristoyl-ACP (n-C14:0ACP)  (cytosol)
   Genes: Pseudomonas_E_yamanorum_MAG_01__testmultiplegenomes.RAST.CDS.2847

20. Decanoyl acyl carrier protein malonyl CoA C acyltransferasedecarboxylating oxoacyl and enoyl reducing, EC 1.3.1.9, 2.3.1.86
   2 H+ + NADH + Trans Dec 2 enoyl acyl carrier protein → NAD+ + Decanoyl-ACP (n-C10:0ACP)  (cytosol)
   Genes: Pseudomonas_E_yamanorum_MAG_01__testmultiplegenomes.RAST.CDS.2847

21. 3R 3 Hydroxybutanoyl acyl carrier protein hydro lyase, EC 4.2.1.58
   3R 3 Hydroxybutanoyl acyl carrier protein ⇌ H2O + But-2-enoyl-[acyl-carrier protein]  (cytosol)
   Genes: Pseudomonas_E_yamanorum_MAG_01__testmultiplegenomes.RAST.CDS.1898

22. Butyryl acyl carrier protein malonyl CoA C acyltransferasedecarboxylating oxoacyl and enoyl reducing, EC 1.3.1.9, 2.3.1.86
   2 H+ + NADH + But-2-enoyl-[acyl-carrier protein] → NAD+ + Butyryl-ACP (n-C4:0ACP)  (cytosol)
   Genes: Pseudomonas_E_yamanorum_MAG_01__testmultiplegenomes.RAST.CDS.2847

23. 3R 3 Hydroxybutanoyl acyl carrier protein hydro lyase, EC 2.3.1.85, 2.3.1.86, 4.2.1.58
   3 Hydroxyhexanoyl acp ⇌ H2O + Trans Hex 2 enoyl acp  (cytosol)
   Genes: Pseudomonas_E_yamanorum_MAG_01__testmultiplegenomes.RAST.CDS.1898

24. Hexanoyl acyl carrier protein malonyl CoA C acyltransferasedecarboxylating oxoacyl and enoyl reducing, EC 1.3.1.9, 2.3.1.86
   H+ + NADH + Trans Hex 2 enoyl acp → NAD+ + Hexanoyl-ACP (n-C6:0ACP)  (cytosol)
   Genes: Pseudomonas_E_yamanorum_MAG_01__testmultiplegenomes.RAST.CDS.2847

25. 3R 3 Hydroxybutanoyl acyl carrier protein hydro lyase, EC 2.3.1.85, 2.3.1.86, 4.2.1.58
   3 Hydroxydodecanoyl acyl carrier protein ⇌ H2O + Trans Dodec 2 enoyl acyl carrier protein  (cytosol)
   Genes: Pseudomonas_E_yamanorum_MAG_01__testmultiplegenomes.RAST.CDS.1898

26. Dodecanoyl acyl carrier protein malonyl CoA C acyltransferasedecarboxylating oxoacyl and enoyl reducing, EC 1.3.1.9, 2.3.1.86
   2 H+ + NADH + Trans Dodec 2 enoyl acyl carrier protein → NAD+ + Dodecanoyl-ACP (n-C12:0ACP)  (cytosol)
   Genes: Pseudomonas_E_yamanorum_MAG_01__testmultiplegenomes.RAST.CDS.2847

27. 3R 3 Hydroxypalmitoyl acyl carrier protein hydro lyase, EC 2.3.1.85, 2.3.1.86, 4.2.1.61
   3R 3 Hydroxypalmitoyl acyl carrier protein ⇌ H2O + Trans-Hexadec-2-enoyl-[acyl-carrier protein]  (cytosol)
   Genes: Pseudomonas_E_yamanorum_MAG_01__testmultiplegenomes.RAST.CDS.1898

28. Hexadecanoyl acyl carrier protein malonyl CoA C acyltransferasedecarboxylating oxoacyl and enoyl reducing, EC 1.3.1.9, 2.3.1.86
   H+ + NADH + Trans-Hexadec-2-enoyl-[acyl-carrier protein] → NAD+ + Palmitoyl-ACP (n-C16:0ACP)  (cytosol)
   Genes: Pseudomonas_E_yamanorum_MAG_01__testmultiplegenomes.RAST.CDS.2847

29. 3R 3 Hydroxybutanoyl acyl carrier protein hydro lyase, EC 2.3.1.85, 2.3.1.86, 4.2.1.58
   3 Hydroxyoctanoyl acyl carrier protein ⇌ H2O + Trans Oct 2 enoyl acp  (cytosol)
   Genes: Pseudomonas_E_yamanorum_MAG_01__testmultiplegenomes.RAST.CDS.1898

30. Octanoyl acyl carrier protein malonyl CoA C acyltransferasedecarboxylating oxoacyl and enoyl reducing, EC 1.3.1.9, 2.3.1.86
   H+ + NADH + Trans Oct 2 enoyl acp → NAD+ + Octanoyl-ACP (n-C8:0ACP)  (cytosol)
   Genes: Pseudomonas_E_yamanorum_MAG_01__testmultiplegenomes.RAST.CDS.2847

Genes: Pseudomonas_E_yamanorum_MAG_01__testmultiplegenomes.RAST.CDS.1903, Pseudomonas_E_yamanorum_MAG_01__testmultiplegenomes.RAST.CDS.1780, Pseudomonas_E_yamanorum_MAG_01__testmultiplegenomes.RAST.CDS.731, Pseudomonas_E_yamanorum_MAG_01__testmultiplegenomes.RAST.CDS.215, Pseudomonas_E_yamanorum_MAG_01__testmultiplegenomes.RAST.CDS.3373, Pseudomonas_E_yamanorum_MAG_01__testmultiplegenomes.RAST.CDS.3043, Pseudomonas_E_yamanorum_MAG_01__testmultiplegenomes.RAST.CDS.2022, Pseudomonas_E_yamanorum_MAG_01__testmultiplegenomes.RAST.CDS.2186, Pseudomonas_E_yamanorum_MAG_01__testmultiplegenomes.RAST.CDS.2847, Pseudomonas_E_yamanorum_MAG_01__testmultiplegenomes.RAST.CDS.1898, Pseudomonas_E_yamanorum_MAG_01__testmultiplegenomes.RAST.CDS.777, Pseudomonas_E_yamanorum_MAG_01__testmultiplegenomes.RAST.CDS.498, Pseudomonas_E_yamanorum_MAG_01__testmultiplegenomes.RAST.CDS.1134, Pseudomonas_E_yamanorum_MAG_01__testmultiplegenomes.RAST.CDS.779, Pseudomonas_E_yamanorum_MAG_01__testmultiplegenomes.RAST.CDS.793, Pseudomonas_E_yamanorum_MAG_01__testmultiplegenomes.RAST.CDS.776, Pseudomonas_E_yamanorum_MAG_01__testmultiplegenomes.RAST.CDS.790, Pseudomonas_E_yamanorum_MAG_01__testmultiplegenomes.RAST.CDS.791, Pseudomonas_E_yamanorum_MAG_01__testmultiplegenomes.RAST.CDS.423